Generic genome-scale metabolic model of Homo sapiens (QuantitativeBiology/ai-hackathon-humangem): Cholesterol metabolism
Organism: Homo sapiens
53 reactions and 30 genes.

- H+ + NADPH + 5alpha-cholesta-8,24-dien-3-one → NADP+ + zymosterol in the endoplasmic reticulum. C-3 Sterol Keto Reductase (Zymosterol) (EC 1.1.1.270), encoded by HSD17B7. PMID 12829805.
- zymosterol → 5alpha-cholesta-7,24-dien-3beta-ol in the endoplasmic reticulum. 3-Beta-Hydroxysteroid-Delta (8), Delta (7)-Isomerase (EC 5.3.3.5), encoded by EBP. PMID 10391219.
- 5alpha-cholesta-7,24-dien-3beta-ol + H+ + NADPH + O2 → 7-dehydrodesmosterol + 2 H2O + NADP+ in the endoplasmic reticulum. Lathosterol Oxidase (EC 1.14.19.20), encoded by SC5D. PMID 10344195.
- 7-dehydrodesmosterol + H+ + NADPH → desmosterol + NADP+ in the endoplasmic reticulum. 7-Dehydrocholesterol Reductase (EC 1.3.1.21), encoded by DHCR7. PMID 9465114.
- desmosterol + FADH2 → cholesterol + FAD in the endoplasmic reticulum. 24-Dehydrocholesterol Reductase [Precursor] (EC 2.3.1.42), encoded by DHCR24. PMID 17984220, 19520779, 19520780.
- desmosterol + H+ + NADPH → cholesterol + NADP+ in the endoplasmic reticulum. Desmosterol Reductase (EC 1.3.1.72), encoded by DHCR24. PMID 17015489, 18216769, 6833883, 11229876.
- lathosterol + NADP+ ⇌ 5alpha-cholesta-7,24-dien-3beta-ol + H+ + NADPH in the endoplasmic reticulum. Lanosterol D24-Reductase (EC 1.3.1.72), encoded by DHCR24. PMID 7946524.
- H+ + NADPH + zymosterol ⇌ cholestenol + NADP+ in the endoplasmic reticulum. Delta24-Sterol Reductase (EC 1.3.1.72), encoded by DHCR24. PMID 12162789, 9291139, 9638657.
- lathosterol ⇌ cholestenol in the endoplasmic reticulum. 5Alpha-Cholest-7-En-3Beta-Ol Delta7-Delta8-Isomerase (EC 5.3.3.5), encoded by EBP. PMID 10391219, 12133002, 4475632, 5810070.
- acetoacetyl-CoA + acetyl-CoA + H2O → CoA + H+ + HMG-CoA in the cytosol. 3-hydroxy-3-methylglutaryl-CoA synthase (acetoacetyl-CoA) (EC 2.3.3.10), encoded by HMGCS1. PMID 7913309, 11087424, 11108725, 1358203, 7893153.
- 2 H+ + HMG-CoA + 2 NADPH → (R)-mevalonate + CoA + 2 NADP+ in the endoplasmic reticulum. hydroxymethylglutaryl-CoA reductase (Ir) (EC 1.1.1.88), encoded by HMGCR. PMID 2991281.
- HMG-CoA → acetoacetate + acetyl-CoA in the peroxisome. hydroxymethylglutaryl-CoA lyase (EC 4.1.3.4), encoded by HMGCL. PMID 11111079.
- acetoacetyl-CoA + CoA ⇌ 2 acetyl-CoA in the peroxisome. acetyl-CoA:acetyl-CoA C-acetyltransferase (EC 2.3.1.9), encoded by ACAT2. PMID 10064897, 10806397, 1121274, 11330060, 15733928, 1679347, 16927236, 17236799, 1735445, 1979337, 3194209, 6131897, 6378901, 7911016, 8241273.
- (R)-5-diphosphomevalonate + ATP → ADP + CO2 + isopentenyl-pPP + Pi in the cytosol. ATP:(R)-5-diphosphomevalonate carboxy-lyase (adding ATP (EC 4.1.1.33), encoded by MVD. PMID 8626466, 11108725, 12121718, 12520181, 12736493, 12913254, 14972328, 15467276, 17180682, 8626466, 9375384.
- dimethylallyl-PP + isopentenyl-pPP → geranyl-PP + PPi in the cytosol. Dimethylallyl-diphosphate:isopentenyl-diphosphate dimethylallyltranstransferase (EC 2.5.1.1, 2.5.1.10, 2.5.1.29), encoded by GGPS1 or FDPS. PMID 10026212, 9741684, 16684881, 11108725, 12121718, 17180682, 7295734, 8119922, 8188698.
- geranyl-PP + isopentenyl-pPP → farnesyl-PP + PPi in the cytosol. Geranyl-diphosphate:isopentenyl-diphosphate geranyltrans-transferase (EC 2.5.1.1, 2.5.1.10, 2.5.1.29), encoded by GGPS1 or FDPS. PMID 10026212, 9741684, 16684881, 11108725, 12121718, 17180682, 7295734, 8119922, 8188698.
- farnesyl-PP + isopentenyl-pPP → PPi + 2-Trans,6-Trans,10-Trans-Geranylgeranyl Diphosphate in the cytosol. Farnesyltranstransferase (EC 2.5.1.29), encoded by GGPS1. PMID 17477828, 17477829.
- 2 H+ + lanosterol + 3 NADPH + 3 O2 → 4,4-dimethyl-5alpha-cholesta-8,14,24-trien-3beta-ol + formate + 4 H2O + 3 NADP+ in the cytosol. Cytochrome P450 Lanosterol 14-Alpha-Demethylase (NADP) (EC 1.14.14.1), encoded by CYP4F8. PMID 10405341.
- H+ + lathosterol + NADPH + O2 → 2 H2O + NADP+ + provitamin D3 in the endoplasmic reticulum. Lathosterol Oxidase (EC 1.14.19.20), encoded by SC5D or CYP7A1. PMID 10344195.
- H+ + NADPH + provitamin D3 → cholesterol + NADP+ in the endoplasmic reticulum. 7-Dehydrocholesterol Reductase (EC 1.3.1.21), encoded by DHCR7. PMID 15670717.
- H+ + NADH + O2 + provitamin D3 → 27alpha-hydroxy-7-dehydrocholesterol + H2O + NAD+ in the cytosol. cytochrome P450 (provitamin D3) (EC 1.14.15.15), encoded by CYP27A1. PMID 11254748, 12581873.
- H+ + NADPH + zymosterol → cholestenol + NADP+ in the cytosol. 24-dehydrocholesterol reductase (zymosterol) (EC 1.3.1.72), encoded by DHCR24. PMID 12162789, 9291139, 9638657.
- HMG-CoA → acetoacetate + acetyl-CoA in the mitochondria. (S)-3-hydroxy-3-methylglutaryl-CoA acetoacetate-lyase (acetyl-CoA-forming) (EC 4.1.3.4), encoded by HMGCL or HMGCLL1. PMID 8440722, 164460, 8440722.
- acetoacetate + ATP + CoA → acetoacetyl-CoA + AMP + PPi in the mitochondria. Acetoacetate:CoA ligase (AMP-forming) (EC 6.2.1.16), encoded by AACS. PMID 4073493.
- 2 farnesyl-PP + H+ + NADPH → NADP+ + 2 PPi + squalene in the endoplasmic reticulum. Squalene Synthase (EC 2.5.1.21), encoded by FDFT1. PMID 1318747.
- H+ + NADPH + O2 + squalene → H2O + NADP+ + squalene 2,3-oxide in the endoplasmic reticulum. Squalene Epoxidase, Endoplasmic Reticular (NADP) (EC 1.14.14.17), encoded by SQLE. PMID 1964954.
- squalene 2,3-oxide → lanosterol in the endoplasmic reticulum. Lanosterol Synthase (EC 5.4.99.7), encoded by LSS. PMID 17925399, 17925400, 18830876, 18830877.
- 2 H+ + lanosterol + 3 NADPH + 3 O2 → 4,4-dimethyl-5alpha-cholesta-8,14,24-trien-3beta-ol + formate + 4 H2O + 3 NADP+ in the endoplasmic reticulum. Lanosterol, NADPH:Oxygen Oxidoreductase (14-Methyl Cleaving) (EC 1.14.14.154), encoded by CYP51A1. PMID 11969204, 7946524.
- 4,4-dimethyl-5alpha-cholesta-8,14,24-trien-3beta-ol + H+ + NADPH → 14-demethyllanosterol + NADP+ in the endoplasmic reticulum. C-14 Sterol Reductase (EC 1.3.1.70), encoded by TM7SF2. PMID 11969204, 16784888, 7946524.
- 14-demethyllanosterol + 3 H+ + 3 NADPH + 3 O2 → 4alpha-carboxy-4beta-methyl-5alpha-cholesta-8,24-dien-3beta-ol + 4 H2O + 3 NADP+ in the endoplasmic reticulum. C-4 Sterol Methyl Oxidase (4, 4-Dimethylzymosterol) (EC 1.14.18.9), encoded by MSMO1.
- 4alpha-carboxy-4beta-methyl-5alpha-cholesta-8,24-dien-3beta-ol + NADP+ → 3-keto-4-methylzymosterol + CO2 + H+ + NADPH in the endoplasmic reticulum. C-3 Sterol Dehydrogenase (4-Methylzymosterol) (EC 1.1.1.170), encoded by NSDHL. PMID 10710235, 14506130.
- 3-keto-4-methylzymosterol + H+ + NADPH ⇌ 4alpha-methylzymosterol + NADP+ in the endoplasmic reticulum. Hydroxysteroid (17-Beta) Dehydrogenase 7 (EC 1.1.1.270), encoded by HSD17B7. PMID 10544267, 12732193, 12829805.
- 4alpha-carboxy-4beta-methyl-5alpha-cholesta-8,24-dien-3beta-ol + NAD+ → 3-keto-4-methylzymosterol + CO2 + H+ + NADH in the endoplasmic reticulum. C-3 Sterol Dehydrogenase (4-Methylzymosterol) (EC 1.1.1.170), encoded by NSDHL. PMID 12829805.
- 2 farnesyl-PP → PPi + presqualene-PP in the endoplasmic reticulum. Farnesyl-Diphosphate:Farnesyl-Diphosphate Farnesyltransferase (EC 2.5.1.21), encoded by FDFT1. PMID 11108725, 1527001, 17180682, 7864626, 8509416.
- H+ + NADPH + presqualene-PP → NADP+ + PPi + squalene in the endoplasmic reticulum. Presqualene Diphosphate:Farnesyl-Diphosphate Farnesyltransferase (EC 2.5.1.21), encoded by FDFT1. PMID 10449533, 1527001, 7864626, 8509416.
- 7-dehydrodesmosterol + H+ + NADPH ⇌ desmosterol + NADP+ in the nucleus. 7-Dehydrocholesterol Reductase (EC 1.3.1.21), encoded by DHCR7. PMID 11111101.
- desmosterol + H+ + NADPH ⇌ cholesterol + NADP+ in the nucleus. 3-hydroxyacyl-CoA dehydrogenase (desmosterol) (EC 1.1.1.35), no gene assigned. PMID 11111101.
- H+ + NADPH + 4,4-dimethyl-5alpha-cholesta-8,14-dien-3beta-ol ⇌ 4,4-dimethyl-5alpha-cholesta-8-en-3-beta-ol + NADP+ in the endoplasmic reticulum. Delta14-Sterol Reductase (EC 1.3.1.70), encoded by TM7SF2. PMID 11111101.
- 3 24,25-dihydrolanosterol + CO2 ⇌ 2 H2O + 3 4,4-dimethyl-5alpha-cholesta-8,14-dien-3beta-ol + 4 One Carbon Unit in the cytosol. 24,25-dihydrolanosterol to 4,4-Dimethylcholesta-8(9),14-Dien-3Beta-Ol conversion, no gene assigned. PMID 11111101.
- CO2 + 3 lanosterol → 3 4,4-dimethyl-5alpha-cholesta-8,14,24-trien-3beta-ol + 2 H2O + 4 One Carbon Unit in the cytosol. lanosterol to 4,4-dimethyl-5alpha-cholesta-8,14,24-trien-3beta-ol conversion, no gene assigned. PMID 11111101.
- 2 H+ + HMG-CoA + 2 NADPH → (R)-mevalonate + CoA + 2 NADP+ in the peroxisome. (R)-Mevalonate:NADP+ oxidoreductase (CoA acylating) (EC 1.1.1.34), encoded by HMGCR. PMID 10698924, 11108725, 12454262, 3745272, 3883347.
- (R)-mevalonate + ATP → (R)-5-phosphomevalonate + ADP + H+ in the peroxisome. Mevalonate Kinase (ATP) (EC 2.7.1.36), encoded by MVK. PMID 11111079.
- (R)-5-phosphomevalonate + ATP → (R)-5-diphosphomevalonate + ADP in the peroxisome. Phosphomevalonate Kinase (EC 2.7.4.2), encoded by PMVK. PMID 11111079.
- (R)-5-diphosphomevalonate + ATP → ADP + CO2 + isopentenyl-pPP + Pi in the peroxisome. Diphosphomevalonate Decarboxylase (EC 4.1.1.33), encoded by MVD. PMID 8188698.
- dimethylallyl-PP + isopentenyl-pPP → geranyl-PP + PPi in the peroxisome. Dimethylallyltranstransferase (EC 2.5.1.1), encoded by FDPS. PMID 8188698.
- geranyl-PP + isopentenyl-pPP → farnesyl-PP + PPi in the peroxisome. Geranyltranstransferase (EC 2.5.1.10), encoded by FDPS. PMID 8188698.
- isopentenyl-pPP ⇌ dimethylallyl-PP in the peroxisome. Isopentenyl-Diphosphate D-Isomerase (EC 5.3.3.2), encoded by IDI1 or IDI2. PMID 11111079.
- H2O + 1-Gamma-Linolenoyl-Cholesterol, Cholesterol-Ester (18:3, Delta 6, 9, 12) → cholesterol + gamma-linolenate + H+ in the lysosome. sterol esterase (EC 3.1.1.13), encoded by LIPA or CEL. PMID 377822.
- H2O + 1-Linoleoyl-Cholesterol, Cholesterol-Ester (18:2, Delta 9, 12) → cholesterol + H+ + linoleate in the lysosome. Hydrolysis of 1-Linoleoyl-Cholesterol, Cholesterol-Ester (18:2, Delta 9, 12) (EC 3.1.1.13), encoded by LIPA or CEL. PMID 377822.
- H2O + 1-Vaccenoyl-Cholesterol, Cholesterol-Ester (18:1, Delta 11) → cholesterol + cis-vaccenic acid + H+ in the lysosome. Hydrolysis of 1-Vaccenoyl-Cholesterol, Cholesterol-Ester (18:1, Delta 11) (EC 3.1.1.13), encoded by LIPA or CEL. PMID 377822.
- H2O + Cholesteryl Arachidonate, Cholesterol-Ester (20:4, Delta 5,8,11,14) → arachidonate + cholesterol + H+ in the lysosome. sterol esterase (Cholesteryl Arachidonate) (EC 3.1.1.13), encoded by LIPA or CEL. PMID 377822.
- H2O + Cholesteryl Docosahexanoate, Cholesterol-Ester (22:6, Delta 4,7,10,13,16,19) → cholesterol + DHA + H+ in the lysosome. sterol esterase (EC 3.1.1.13), encoded by LIPA or CEL. PMID 377822.
- (R)-mevalonate + H+ ⇌ H2O + Mevalonate-Lactone in the cytosol. mevalonate lactonisation, no gene assigned. PMID 11522061.